NAD metabolism in Acinetobacter baumannii OIFC074
Subsystem of AGORA2 Acinetobacter baumannii OIFC074, a genome-scale metabolic model of Acinetobacter baumannii OIFC074, version 2.01. It holds 19 reactions and 19 genes.

- L-aspartate + Water + O2 → Hydrogen peroxide + Ammonium + Oxaloacetate in the cytosol. L-aspartate oxidase (EC 1.4.3.16), encoded by ACIN5074_RS20065.
- L-aspartate + Fumarate → proton + Iminoaspartate + Succinate in the cytosol. L-aspartate oxidase (EC 1.4.3.16), no gene assigned.
- Dihydroxyacetone phosphate + Iminoaspartate → 2 Water + hydrogenphosphate + quinolinate(2-) in the cytosol. quinolinate synthase (EC 4.1.99.-), encoded by 903901.3.1956.peg.
- 2 proton + 5-Phospho-alpha-D-ribose 1-diphosphate + quinolinate(2-) → Carbon dioxide + Nicotinate D-ribonucleotide + Diphosphate in the cytosol. Nicotinate-Nucleotide Diphosphorylase (Carboxylating) (EC 2.4.2.19), encoded by 903901.3.2499.peg.
- ATP + proton + Nicotinate D-ribonucleotide → Deamino-NAD+ + Diphosphate in the cytosol. Nicotinate-Nucleotide Adenylyltransferase (EC 2.7.7.1, 2.7.7.18), encoded by 903901.3.3101_6.peg.
- ATP + Deamino-NAD+ + Ammonium → AMP + proton + Nicotinamide adenine dinucleotide + Diphosphate in the cytosol. NAD synthase (nh3) (EC 6.3.1.5, 6.3.5.1), encoded by 903901.3.2767.peg.
- ATP + Deamino-NAD+ + L-glutamine + Water → AMP + L-glutamate + proton + Nicotinamide adenine dinucleotide + Diphosphate in the cytosol. NAD Synthase (Glutamine-Hydrolysing) (EC 6.3.5.1), encoded by ACIN5074_RS18340.
- 5,6-Dimethylbenzimidazole + Nicotinate D-ribonucleotide → N1-(5-Phospho-alpha-D-ribosyl)-5,6-dimethylbenzimidazole + proton + Nicotinate in the cytosol. Nicotinate-nucleotide dimethylbenzimidazole phosphoribosyltransferase (EC 2.4.2.21), encoded by ACIN5074_RS11130.
- proton + Nicotinate + 5-Phospho-alpha-D-ribose 1-diphosphate → Nicotinate D-ribonucleotide + Diphosphate in the cytosol. NAPRTase (EC 2.4.2.11), encoded by ACIN5074_RS21445.
- Water + Nicotinate D-ribonucleotide → Nicotinate D-ribonucleoside + hydrogenphosphate in the cytosol. Nicotinate D-Ribonucleotide Phosphohydrolase (EC 3.1.3.-, 3.1.3.5), encoded by ACIN5074_RS10635.
- proton + Nicotinate + alpha-D-Ribose 1-phosphate ⇌ Nicotinate D-ribonucleoside + hydrogenphosphate in the cytosol. nucleotide phosphatase (EC 2.4.2.1), encoded by ACIN5074_RS21235.
- L-aspartate + O2 → Hydrogen peroxide + proton + Iminoaspartate in the cytosol. L-aspartate oxidase (EC 1.4.3.16), encoded by 903901.3.3121.peg.
- ATP + Nicotinamide adenine dinucleotide → ADP + proton + Nicotinamide adenine dinucleotide phosphate in the cytosol. NAD Kinase (EC 2.7.1.23), encoded by ACIN5074_RS06960.
- dTTP + Nicotinamide adenine dinucleotide → dTDP + proton + Nicotinamide adenine dinucleotide phosphate in the cytosol. NAD kinase (dTTP) (EC 2.7.1.23), encoded by ACIN5074_RS06960.
- hydrogenphosphate + N-Ribosylnicotinamide ⇌ proton + Nicotinamide + alpha-D-Ribose 1-phosphate in the cytosol. Purine-Nucleoside Phosphorylase (EC 2.4.2.-, 2.4.2.1), encoded by ACIN5074_RS21235.
- proton + Nicotinamide + 5-Phospho-alpha-D-ribose 1-diphosphate → NMN + Diphosphate in the cytosol. Nicotinamide Ribotide (NMN) Synthetase (EC 2.4.2.12), encoded by ACIN5074_RS16660.
- ATP + proton + NMN → Nicotinamide adenine dinucleotide + Diphosphate in the cytosol. nicotinamide-nucleotide adenylyltransferase (EC 2.7.7.1, 2.7.7.18), encoded by ACIN5074_RS19970.
- Water + Nicotinamide → Nicotinate + Ammonium in the cytosol. nicotinamidase (EC 3.5.1.19), encoded by ACIN5074_RS21220.
- Nicotinamide adenine dinucleotide + Nicotinamide adenine dinucleotide phosphate - reduced ⇌ Nicotinamide adenine dinucleotide - reduced + Nicotinamide adenine dinucleotide phosphate in the cytosol. NAD(P) transhydrogenase (B-specific) (EC 1.6.1.1), encoded by ACIN5074_RS07200 or (ACIN5074_RS15660 or ACIN5074_RS15665) or ACIN5074_RS15670.